Histidine metabolism in Escherichia coli APEC O1
Subsystem of AGORA2 Escherichia coli APEC O1, a genome-scale metabolic model of Escherichia coli APEC O1, version 2.01. It holds 16 reactions and 19 genes.

1. ATP phosphoribosyltransferase, EC 2.4.2.17
   ATP + 5-Phospho-alpha-D-ribose 1-diphosphate -> Diphosphate + 1-(5-Phosphoribosyl)-ATP  (cytosol)
   Genes: 405955.13.2203_1.peg
   MetaNetX MNXR68424

2. phosphoribosyl-ATP pyrophosphatase, EC 3.6.1.31
   H2O + 1-(5-Phosphoribosyl)-ATP -> H+ + Diphosphate + 1-(5-Phosphoribosyl)-AMP  (cytosol)
   Genes: 405955.13.2210_5_4.peg
   MetaNetX MNXR4426

3. phosphoribosyl-AMP cyclohydrolase, EC 3.5.4.19
   H2O + 1-(5-Phosphoribosyl)-AMP -> 1-(5-Phosphoribosyl)-5-[(5-phosphoribosylamino)methylideneamino]imidazole-4-carboxamide  (cytosol)
   Genes: 405955.13.2210_5_4.peg
   MetaNetX MNXR4424

4. 1-(5-phosphoribosyl)-5-[(5-phosphoribosylamino)methylideneamino)imidazole-4-carboxamide isomerase, EC 5.3.1.16
   1-(5-Phosphoribosyl)-5-[(5-phosphoribosylamino)methylideneamino]imidazole-4-carboxamide <-> 5-[(5-phospho-1-deoxyribulos-1-ylamino)methylideneamino]-1-(5-phosphoribosyl)imidazole-4-carboxamide  (cytosol)
   Genes: 405955.13.2208_6.peg
   MetaNetX MNXR4439

5. Imidazole-glycerol-3-phosphate synthase, EC 2.4.2.-
   L-glutamine + 5-[(5-phospho-1-deoxyribulos-1-ylamino)methylideneamino]-1-(5-phosphoribosyl)imidazole-4-carboxamide -> 5-Amino-1-(5-Phospho-D-ribosyl)imidazole-4-carboxamide + D-erythro-1-(Imidazol-4-yl)glycerol 3-phosphate + L-glutamate + H+  (cytosol)
   Genes: 405955.13.2207_7.peg
   MetaNetX MNXR31741

6. imidazoleglycerol-phosphate dehydratase, EC 4.2.1.19
   D-erythro-1-(Imidazol-4-yl)glycerol 3-phosphate -> H2O + 3-(Imidazol-4-yl)-2-oxopropyl phosphate  (cytosol)
   Genes: 405955.13.2206_11_8.peg
   MetaNetX MNXR3090

7. Histidinol-phosphate aminotransferase (EC 2.6.1.9)
   2-Oxoglutarate + L-Histidinol phosphate <-> L-glutamate + 3-(Imidazol-4-yl)-2-oxopropyl phosphate  (cytosol)
   Genes: 405955.13.2205_9.peg
   MetaNetX MNXR31722

8. formimidoylglutamase, EC 3.5.3.8
   N-Formimidoyl-L-glutamate + H2O + H+ -> Formamide + L-glutamate  (cytosol)
   Genes: APECO1_RS22840
   MetaNetX MNXR33152

9. histidinol-phosphatase, EC 3.1.3.15
   H2O + L-Histidinol phosphate -> L-Histidinol + phosphate  (cytosol)
   Genes: 405955.13.2206_11_8.peg
   MetaNetX MNXR2969

10. histidinol dehydrogenase, EC 1.1.1.23
   H2O + L-Histidinol + 2 NAD+ -> 3 H+ + L-histidine + 2 NADH  (cytosol)
   Genes: 405955.13.2204_15.peg
   MetaNetX MNXR2968

11. Histidine Decarboxylase, EC 4.1.1.22, 4.1.1.28
   H+ + L-histidine -> CO2 + Histamine  (cytosol)
   Genes: APECO1_RS22570 or WP_001005584.1
   Rhea 20843; KEGG R01167; MetaNetX MNXR100581

12. L-histidinol:NAD+ oxidoreductase
   L-Histidinol + NAD+ <-> H+ + L-Histidinal + NADH  (cytosol)
   Genes: (APECO1_RS11235 or WP_001350692.1) or (APECO1_RS11235 or WP_001350692.1)
   MetaNetX MNXR58251

13. L-histidinal:NAD+ oxidoreductase
   H2O + L-Histidinal + NAD+ -> 2 H+ + L-histidine + NADH  (cytosol)
   Genes: (APECO1_RS11235 or WP_001350692.1) or (WP_001350692.1 or APECO1_RS11235)
   MetaNetX MNXR59227

14. Imidazole Acetaldeyde Dehydrogenase, EC 1.2.1.3
   H2O + imidazole-4-acetaldehyde + NAD+ -> 2 H+ + imidazol-4-ylacetate + NADH  (cytosol)
   Genes: WP_001075686.1 or WP_000153502.1 or WP_000115979.1 or WP_000183978.1 or WP_000997838.1
   Rhea 31062; KEGG R04065; MetaNetX MNXR95745

15. iad[c] amidohydrolase, EC 3.5.1.4
   H2O + Indole-3-acetamide -> indole-3-acetate + Ammonium  (cytosol)
   Genes: APECO1_RS01270
   MetaNetX MNXR81679

16. N-Formyl-L-aspartate amidohydrolase
   H2O + N-Formyl-L-aspartate <-> L-aspartate + Formate  (cytosol)
   Genes: APECO1_RS09475